One subsystem of B22L (wtscott31/megasphaera-mjr8396c-gem), a genome-scale metabolic model of an organism or community that the file does not name: 4 reactions and 2 genes.

- 2-Oxoglutarate + L-Leucine ⇌ L-Glutamate + 4MOP in the cytosol. L-Leucine:2-oxoglutarate aminotransferase (EC 2.6.1.42), encoded by NZ_CP007443_1_797.
- 2-Oxoglutarate + L-Valine ⇌ L-Glutamate + 3-Methyl-2-oxobutanoate in the cytosol. L-Valine:2-oxoglutarate aminotransferase (EC 2.6.1.42), encoded by NZ_CP007443_1_797.
- 2-Oxoglutarate + L-Isoleucine ⇌ L-Glutamate + 3MOP in the cytosol. L-Isoleucine:2-oxoglutarate aminotransferase (EC 2.6.1.42), encoded by NZ_CP007443_1_797.
- Pyruvate + L-Valine ⇌ L-Alanine + 3-Methyl-2-oxobutanoate in the cytosol. L-Valine:pyruvate aminotransferase (EC 2.6.1.66), encoded by NZ_CP007443_1_1677.

Subsystem: L-alanine biosynthesis I